Listeria_monocytogenes_FSL_J1-194_SEED_model (yw595/SEED): Macromolecule biosynthesis (part 3 of 76)
Organism: Listeria monocytogenes
3 reactions and 139 genes.

reaction | equation | compartment | EC | gene rule | PMID
(continued) peg.3530 and peg.2913 and peg.2924 and peg.2923 and peg.2825 and peg.1918 and peg.1494 and peg.2384 and peg.1032 and peg.1468 and peg.2952 and peg.1636 and peg.1630 and peg.2919 and peg.1375 and peg.2901 and peg.1031 and peg.1551 and peg.1749 and peg.3412 and peg.2907 and peg.1829 and peg.1440 and peg.3194 and peg.2922 and peg.2889 and peg.3544 and peg.1821 and peg.1780 and peg.3063 and peg.2902 and peg.2926 and peg.1174 and peg.1362 and peg.3259 and peg.3261 and peg.2842 and peg.2918 and peg.2917 and peg.2075 and peg.2953 and peg.3360 and peg.2921 and peg.2890 and peg.1795 and peg.2911 and peg.2916 and peg.1747 and peg.2908 and peg.1420 and peg.1441 and peg.1482 and peg.1750 and peg.1194 and peg.2920 and peg.2927 and peg.1387 and peg.1360 and peg.1549 and peg.3267 and peg.3545 and peg.1783 and peg.2928 and peg.2903 and peg.3536 and peg.2899 and peg.1900 and peg.1466) or (peg.3422 and peg.2910 and peg.2909 and peg.2925 and peg.2915 and peg.3530 and peg.2912 and peg.2924 and peg.2923 and peg.2825 and peg.1918 and peg.1493 and peg.2385 and peg.1032 and peg.1468 and peg.2952 and peg.1635 and peg.1629 and peg.2919 and peg.1375 and peg.2901 and peg.1031 and peg.1551 and peg.1749 and peg.3412 and peg.2907 and peg.1829 and peg.1440 and peg.3194 and peg.2922 and peg.2889 and peg.3544 and peg.1821 and peg.1780 and peg.3063 and peg.2902 and peg.2926 and peg.1173 and peg.1362 and peg.3259 and peg.3261 and peg.3543 and peg.2843 and peg.1779 and peg.2918 and peg.2917 and peg.2075 and peg.2953 and peg.3360 and peg.2921 and peg.2890 and peg.1795 and peg.2911 and peg.2916 and peg.1747 and peg.2908 and peg.1420 and peg.1441 and peg.1482 and peg.1750 and peg.1194 and peg.2920 and peg.2927 and peg.1387 and peg.1360 and peg.1549 and peg.3267 and peg.3545 and peg.1783 and peg.2928 and peg.2903 and peg.3536 and peg.2899 and peg.1900 and peg.1466) or (peg.3422 and peg.2910 and peg.2909 and peg.2925 and peg.2915 and peg.3530 and peg.2913 and peg.2924 and peg.2923 and peg.2825 and peg.1918 and peg.1493 and peg.2385 and peg.1032 and peg.1468 and peg.2952 and peg.1635 and peg.1629 and peg.2919 and peg.1375 and peg.2901 and peg.1031 and peg.1551 and peg.1749 and peg.3412 and peg.2907 and peg.1829 and peg.1440 and peg.3194 and peg.2922 and peg.2889 and peg.3544 and peg.1821 and peg.1780 and peg.3063 and peg.2902 and peg.2926 and peg.1173 and peg.1362 and peg.3259 and peg.3261 and peg.3543 and peg.2843 and peg.1779 and peg.2918 and peg.2917 and peg.2075 and peg.2953 and peg.3360 and peg.2921 and peg.2890 and peg.1795 and peg.2911 and peg.2916 and peg.1747 and peg.2908 and peg.1420 and peg.1441 and peg.1482 and peg.1750 and peg.1194 and peg.2920 and peg.2927 and peg.1387 and peg.1360 and peg.1549 and peg.3267 and peg.3545 and peg.1783 and peg.2928 and peg.2903 and peg.3536 and peg.2899 and peg.1900 and peg.1466) or (peg.3422 and peg.2910 and peg.2909 and peg.2925 and peg.2915 and peg.3530 and peg.2912 and peg.2924 and peg.2923 and peg.2825 and peg.1918 and peg.1494 and peg.2385 and peg.1032 and peg.1468 and peg.2952 and peg.1635 and peg.1629 and peg.2919 and peg.1375 and peg.2901 and peg.1031 and peg.1551 and peg.1749 and peg.3412 and peg.2907 and peg.1829 and peg.1440 and peg.3194 and peg.2922 and peg.2889 and peg.3544 and peg.1821 and peg.1780 and peg.3063 and peg.2902 and peg.2926 and peg.1173 and peg.1362 and peg.3259 and peg.3261 and peg.3543 and peg.2843 and peg.1779 and peg.2918 and peg.2917 and peg.2075 and peg.2953 and peg.3360 and peg.2921 and peg.2890 and peg.1795 and peg.2911 and peg.2916 and peg.1747 and peg.2908 and peg.1420 and peg.1441 and peg.1482 and peg.1750 and peg.1194 and peg.2920 and peg.2927 and peg.1387 and peg.1360 and peg.1549 and peg.3267 and peg.3545 and peg.1783 and peg.2928 and peg.2903 and peg.3536 and peg.2899 and peg.1900 and peg.1466) or (peg.3422 and peg.2910 and peg.2909 and peg.2925 and peg.2915 and peg.3530 and peg.2913 and peg.2924 and peg.2923 and peg.2825 and peg.1918 and peg.1494 and peg.2385 and peg.1032 and peg.1468 and peg.2952 and peg.1635 and peg.1629 and peg.2919 and peg.1375 and peg.2901 and peg.1031 and peg.1551 and peg.1749 and peg.3412 and peg.2907 and peg.1829 and peg.1440 and peg.3194 and peg.2922 and peg.2889 and peg.3544 and peg.1821 and peg.1780 and peg.3063 and peg.2902 and peg.2926 and peg.1173 and peg.1362 and peg.3259 and peg.3261 and peg.3543 and peg.2843 and peg.1779 and peg.2918 and peg.2917 and peg.2075 and peg.2953 and peg.3360 and peg.2921 and peg.2890 and peg.1795 and peg.2911 and peg.2916 and peg.1747 and peg.2908 and peg.1420 and peg.1441 and peg.1482 and peg.1750 and peg.1194 and peg.2920 and peg.2927 and peg.1387 and peg.1360 and peg.1549 and peg.3267 and peg.3545 and peg.1783 and peg.2928 and peg.2903 and peg.3536 and peg.2899 and peg.1900 and peg.1466) or (peg.3422 and peg.2910 and peg.2909 and peg.2925 and peg.2915 and peg.3530 and peg.2912 and peg.2924 and peg.2923 and peg.2825 and peg.1918 and peg.1493 and peg.2384 and peg.1032 and peg.1468 and peg.2952 and peg.1635 and peg.1629 and peg.2919 and peg.1375 and peg.2901 and peg.1031 and peg.1551 and peg.1749 and peg.3412 and peg.2907 and peg.1829 and peg.1440 and peg.3194 and peg.2922 and peg.2889 and peg.3544 and peg.1821 and peg.1780 and peg.3063 and peg.2902 and peg.2926 and peg.1173 and peg.1362 and peg.3259 and peg.3261 and peg.3543 and peg.2843 and peg.1779 and peg.2918 and peg.2917 and peg.2075 and peg.2953 and peg.3360 and peg.2921 and peg.2890 and peg.1795 and peg.2911 and peg.2916 and peg.1747 and peg.2908 and peg.1420 and peg.1441 and peg.1482 and peg.1750 and peg.1194 and peg.2920 and peg.2927 and peg.1387 and peg.1360 and peg.1549 and peg.3267 and peg.3545 and peg.1783 and peg.2928 and peg.2903 and peg.3536 and peg.2899 and peg.1900 and peg.1466) or (peg.3422 and peg.2910 and peg.2909 and peg.2925 and peg.2915 and peg.3530 and peg.2913 and peg.2924 and peg.2923 and peg.2825 and peg.1918 and peg.1493 and peg.2384 and peg.1032 and peg.1468 and peg.2952 and peg.1635 and peg.1629 and peg.2919 and peg.1375 and peg.2901 and peg.1031 and peg.1551 and peg.1749 and peg.3412 and peg.2907 and peg.1829 and peg.1440 and peg.3194 and peg.2922 and peg.2889 and peg.3544 and peg.1821 and peg.1780 and peg.3063 and peg.2902 and peg.2926 and peg.1173 and peg.1362 and peg.3259 and peg.3261 and peg.3543 and peg.2843 and peg.1779 and peg.2918 and peg.2917 and peg.2075 and peg.2953 and peg.3360 and peg.2921 and peg.2890 and peg.1795 and peg.2911 and peg.2916 and peg.1747 and peg.2908 and peg.1420 and peg.1441 and peg.1482 and peg.1750 and peg.1194 and peg.2920 and peg.2927 and peg.1387 and peg.1360 and peg.1549 and peg.3267 and peg.3545 and peg.1783 and peg.2928 and peg.2903 and peg.3536 and peg.2899 and peg.1900 and peg.1466) or (peg.3422 and peg.2910 and peg.2909 and peg.2925 and peg.2915 and peg.3530 and peg.2912 and peg.2924 and peg.2923 and peg.2825 and peg.1918 and peg.1494 and peg.2384 and peg.1032 and peg.1468 and peg.2952 and peg.1635 and peg.1629 and peg.2919 and peg.1375 and peg.2901 and peg.1031 and peg.1551 and peg.1749 and peg.3412 and peg.2907 and peg.1829 and peg.1440 and peg.3194 and peg.2922 and peg.2889 and peg.3544 and peg.1821 and peg.1780 and peg.3063 and peg.2902 and peg.2926 and peg.1173 and peg.1362 and peg.3259 and peg.3261 and peg.3543 and peg.2843 and peg.1779 and peg.2918 and peg.2917 and peg.2075 and peg.2953 and peg.3360 and peg.2921 and peg.2890 and peg.1795 and peg.2911 and peg.2916 and peg.1747 and peg.2908 and peg.1420 and peg.1441 and peg.1482 and peg.1750 and peg.1194 and peg.2920 and peg.2927 and peg.1387 and peg.1360 and peg.1549 and peg.3267 and peg.3545 and peg.1783 and peg.2928 and peg.2903 and peg.3536 and peg.2899 and peg.1900 and peg.1466) or (peg.3422 and peg.2910 and peg.2909 and peg.2925 and peg.2915 and peg.3530 and peg.2913 and peg.2924 and peg.2923 and peg.2825 and peg.1918 and peg.1494 and peg.2384 and peg.1032 and peg.1468 and peg.2952 and peg.1635 and peg.1629 and peg.2919 and peg.1375 and peg.2901 and peg.1031 and peg.1551 and peg.1749 and peg.3412 and peg.2907 and peg.1829 and peg.1440 and peg.3194 and peg.2922 and peg.2889 and peg.3544 and peg.1821 and peg.1780 and peg.3063 and peg.2902 and peg.2926 and peg.1173 and peg.1362 and peg.3259 and peg.3261 and peg.3543 and peg.2843 and peg.1779 and peg.2918 and peg.2917 and peg.2075 and peg.2953 and peg.3360 and peg.2921 and peg.2890 and peg.1795 and peg.2911 and peg.2916 and peg.1747 and peg.2908 and peg.1420 and peg.1441 and peg.1482 and peg.1750 and peg.1194 and peg.2920 and peg.2927 and peg.1387 and peg.1360 and peg.1549 and peg.3267 and peg.3545 and peg.1783 and peg.2928 and peg.2903 and peg.3536 and peg.2899 and peg.1900 and peg.1466) or (peg.3422 and peg.2910 and peg.2909 and peg.2925 and peg.2915 and peg.3530 and peg.2912 and peg.2924 and peg.2923 and peg.2825 and peg.1918 and peg.1493 and peg.2385 and peg.1032 and peg.1468 and peg.2952 and peg.1636 and peg.1629 and peg.2919 and peg.1375 and peg.2901 and peg.1031 and peg.1551 and peg.1749 and peg.3412 and peg.2907 and peg.1829 and peg.1440 and peg.3194 and peg.2922 and peg.2889 and peg.3544 and peg.1821 and peg.1780 and peg.3063 and peg.2902 and peg.2926 and peg.1173 and peg.1362 and peg.3259 and peg.3261 and peg.3543 and peg.2843 and peg.1779 and peg.2918 and peg.2917 and peg.2075 and peg.2953 and peg.3360 and peg.2921 and peg.2890 and peg.1795 and peg.2911 and peg.2916 and peg.1747 and peg.2908 and peg.1420 and peg.1441 and peg.1482 and peg.1750 and peg.1194 and peg.2920 and peg.2927 and peg.1387 and peg.1360 and peg.1549 and peg.3267 and peg.3545 and peg.1783 and peg.2928 and peg.2903 and peg.3536 and peg.2899 and peg.1900 and peg.1466) or (peg.3422 and peg.2910 and peg.2909 and peg.2925 and peg.2915 and peg.3530 and peg.2913 and peg.2924 and peg.2923 and peg.2825 and peg.1918 and peg.1493 and peg.2385 and peg.1032 and peg.1468 and peg.2952 and peg.1636 and peg.1629 and peg.2919 and peg.1375 and peg.2901 and peg.1031 and peg.1551 and peg.1749 and peg.3412 and peg.2907 and peg.1829 and peg.1440 and peg.3194 and peg.2922 and peg.2889 and peg.3544 and peg.1821 and peg.1780 and peg.3063 and peg.2902 and peg.2926 and peg.1173 and peg.1362 and peg.3259 and peg.3261 and peg.3543 and peg.2843 and peg.1779 and peg.2918 and peg.2917 and peg.2075 and peg.2953 and peg.3360 and peg.2921 and peg.2890 and peg.1795 and peg.2911 and peg.2916 and peg.1747 and peg.2908 and peg.1420 and peg.1441 and peg.1482 and peg.1750 and peg.1194 and peg.2920 and peg.2927 and peg.1387 and peg.1360 and peg.1549 and peg.3267 and peg.3545 and peg.1783 and peg.2928 and peg.2903 and peg.3536 and peg.2899 and peg.1900 and peg.1466) or (peg.3422 and peg.2910 and peg.2909 and peg.2925 and peg.2915 and peg.3530 and peg.2912 and peg.2924 and peg.2923 and peg.2825 and peg.1918 and peg.1494 and peg.2385 and peg.1032 and peg.1468 and peg.2952 and peg.1636 and peg.1629 and peg.2919 and peg.1375 and peg.2901 and peg.1031 and peg.1551 and peg.1749 and peg.3412 and peg.2907 and peg.1829 and peg.1440 and peg.3194 and peg.2922 and peg.2889 and peg.3544 and peg.1821 and peg.1780 and peg.3063 and peg.2902 and peg.2926 and peg.1173 and peg.1362 and peg.3259 and peg.3261 and peg.3543 and peg.2843 and peg.1779 and peg.2918 and peg.2917 and peg.2075 and peg.2953 and peg.3360 and peg.2921 and peg.2890 and peg.1795 and peg.2911 and peg.2916 and peg.1747 and peg.2908 and peg.1420 and peg.1441 and peg.1482 and peg.1750 and peg.1194 and peg.2920 and peg.2927 and peg.1387 and peg.1360 and peg.1549 and peg.3267 and peg.3545 and peg.1783 and peg.2928 and peg.2903 and peg.3536 and peg.2899 and peg.1900 and peg.1466) or (peg.3422 and peg.2910 and peg.2909 and peg.2925 and peg.2915 and peg.3530 and peg.2913 and peg.2924 and peg.2923 and peg.2825 and peg.1918 and peg.1494 and peg.2385 and peg.1032 and peg.1468 and peg.2952 and peg.1636 and peg.1629 and peg.2919 and peg.1375 and peg.2901 and peg.1031 and peg.1551 and peg.1749 and peg.3412 and peg.2907 and peg.1829 and peg.1440 and peg.3194 and peg.2922 and peg.2889 and peg.3544 and peg.1821 and peg.1780 and peg.3063 and peg.2902 and peg.2926 and peg.1173 and peg.1362 and peg.3259 and peg.3261 and peg.3543 and peg.2843 and peg.1779 and peg.2918 and peg.2917 and peg.2075 and peg.2953 and peg.3360 and peg.2921 and peg.2890 and peg.1795 and peg.2911 and peg.2916 and peg.1747 and peg.2908 and peg.1420 and peg.1441 and peg.1482 and peg.1750 and peg.1194 and peg.2920 and peg.2927 and peg.1387 and peg.1360 and peg.1549 and peg.3267 and peg.3545 and peg.1783 and peg.2928 and peg.2903 and peg.3536 and peg.2899 and peg.1900 and peg.1466) or (peg.3422 and peg.2910 and peg.2909 and peg.2925 and peg.2915 and peg.3530 and peg.2912 and peg.2924 and peg.2923 and peg.2825 and peg.1918 and peg.1493 and peg.2384 and peg.1032 and peg.1468 and peg.2952 and peg.1636 and peg.1629 and peg.2919 and peg.1375 and peg.2901 and peg.1031 and peg.1551 and peg.1749 and peg.3412 and peg.2907 and peg.1829 and peg.1440 and peg.3194 and peg.2922 and peg.2889 and peg.3544 and peg.1821 and peg.1780 and peg.3063 and peg.2902 and peg.2926 and peg.1173 and peg.1362 and peg.3259 and peg.3261 and peg.3543 and peg.2843 and peg.1779 and peg.2918 and peg.2917 and peg.2075 and peg.2953 and peg.3360 and peg.2921 and peg.2890 and peg.1795 and peg.2911 and peg.2916 and peg.1747 and peg.2908 and peg.1420 and peg.1441 and peg.1482 and peg.1750 and peg.1194 and peg.2920 and peg.2927 and peg.1387 and peg.1360 and peg.1549 and peg.3267 and peg.3545 and peg.1783 and peg.2928 and peg.2903 and peg.3536 and peg.2899 and peg.1900 and peg.1466) or (peg.3422 and peg.2910 and peg.2909 and peg.2925 and peg.2915 and peg.3530 and peg.2913 and peg.2924 and peg.2923 and peg.2825 and peg.1918 and peg.1493 and peg.2384 and peg.1032 and peg.1468 and peg.2952 and peg.1636 and peg.1629 and peg.2919 and peg.1375 and peg.2901 and peg.1031 and peg.1551 and peg.1749 and peg.3412 and peg.2907 and peg.1829 and peg.1440 and peg.3194 and peg.2922 and peg.2889 and peg.3544 and peg.1821 and peg.1780 and peg.3063 and peg.2902 and peg.2926 and peg.1173 and peg.1362 and peg.3259 and peg.3261 and peg.3543 and peg.2843 and peg.1779 and peg.2918 and peg.2917 and peg.2075 and peg.2953 and peg.3360 and peg.2921 and peg.2890 and peg.1795 and peg.2911 and peg.2916 and peg.1747 and peg.2908 and peg.1420 and peg.1441 and peg.1482 and peg.1750 and peg.1194 and peg.2920 and peg.2927 and peg.1387 and peg.1360 and peg.1549 and peg.3267 and peg.3545 and peg.1783 and peg.2928 and peg.2903 and peg.3536 and peg.2899 and peg.1900 and peg.1466) or (peg.3422 and peg.2910 and peg.2909 and peg.2925 and peg.2915 and peg.3530 and peg.2912 and peg.2924 and peg.2923 and peg.2825 and peg.1918 and peg.1494 and peg.2384 and peg.1032 and peg.1468 and peg.2952 and peg.1636 and peg.1629 and peg.2919 and peg.1375 and peg.2901 and peg.1031 and peg.1551 and peg.1749 and peg.3412 and peg.2907 and peg.1829 and peg.1440 and peg.3194 and peg.2922 and peg.2889 and peg.3544 and peg.1821 and peg.1780 and peg.3063 and peg.2902 and peg.2926 and peg.1173 and peg.1362 and peg.3259 and peg.3261 and peg.3543 and peg.2843 and peg.1779 and peg.2918 and peg.2917 and peg.2075 and peg.2953 and peg.3360 and peg.2921 and peg.2890 and peg.1795 and peg.2911 and peg.2916 and peg.1747 and peg.2908 and peg.1420 and peg.1441 and peg.1482 and peg.1750 and peg.1194 and peg.2920 and peg.2927 and peg.1387 and peg.1360 and peg.1549 and peg.3267 and peg.3545 and peg.1783 and peg.2928 and peg.2903 and peg.3536 and peg.2899 and peg.1900 and peg.1466) or (peg.3422 and peg.2910 and peg.2909 and peg.2925 and peg.2915 and peg.3530 and peg.2913 and peg.2924 and peg.2923 and peg.2825 and peg.1918 and peg.1494 and peg.2384 and peg.1032 and peg.1468 and peg.2952 and peg.1636 and peg.1629 and peg.2919 and peg.1375 and peg.2901 and peg.1031 and peg.1551 and peg.1749 and peg.3412 and peg.2907 and peg.1829 and peg.1440 and peg.3194 and peg.2922 and peg.2889 and peg.3544 and peg.1821 and peg.1780 and peg.3063 and peg.2902 and peg.2926 and peg.1173 and peg.1362 and peg.3259 and peg.3261 and peg.3543 and peg.2843 and peg.1779 and peg.2918 and peg.2917 and peg.2075 and peg.2953 and peg.3360 and peg.2921 and peg.2890 and peg.1795 and peg.2911 and peg.2916 and peg.1747 and peg.2908 and peg.1420 and peg.1441 and peg.1482 and peg.1750 and peg.1194 and peg.2920 and peg.2927 and peg.1387 and peg.1360 and peg.1549 and peg.3267 and peg.3545 and peg.1783 and peg.2928 and peg.2903 and peg.3536 and peg.2899 and peg.1900 and peg.1466) or (peg.3422 and peg.2910 and peg.2909 and peg.2925 and peg.2915 and peg.3530 and peg.2912 and peg.2924 and peg.2923 and peg.2825 and peg.1918 and peg.1493 and peg.2385 and peg.1032 and peg.1468 and peg.2952 and peg.1635 and peg.1630 and peg.2919 and peg.1375 and peg.2901 and peg.1031 and peg.1551 and peg.1749 and peg.3412 and peg.2907 and peg.1829 and peg.1440 and peg.3194 and peg.2922 and peg.2889 and peg.3544 and peg.1821 and peg.1780 and peg.3063 and peg.2902 and peg.2926 and peg.1173 and peg.1362 and peg.3259 and peg.3261 and peg.3543 and peg.2843 and peg.1779 and peg.2918 and peg.2917 and peg.2075 and peg.2953 and peg.3360 and peg.2921 and peg.2890 and peg.1795 and peg.2911 and peg.2916 and peg.1747 and peg.2908 and peg.1420 and peg.1441 and peg.1482 and peg.1750 and peg.1194 and peg.2920 and peg.2927 and peg.1387 and peg.1360 and peg.1549 and peg.3267 and peg.3545 and peg.1783 and peg.2928 and peg.2903 and peg.3536 and peg.2899 and peg.1900 and peg.1466) or (peg.3422 and peg.2910 and peg.2909 and peg.2925 and peg.2915 and peg.3530 and peg.2913 and peg.2924 and peg.2923 and peg.2825 and peg.1918 and peg.1493 and peg.2385 and peg.1032 and peg.1468 and peg.2952 and peg.1635 and peg.1630 and peg.2919 and peg.1375 and peg.2901 and peg.1031 and peg.1551 and peg.1749 and peg.3412 and peg.2907 and peg.1829 and peg.1440 and peg.3194 and peg.2922 and peg.2889 and peg.3544 and peg.1821 and peg.1780 and peg.3063 and peg.2902 and peg.2926 and peg.1173 and peg.1362 and peg.3259 and peg.3261 and peg.3543 and peg.2843 and peg.1779 and peg.2918 and peg.2917 and peg.2075 and peg.2953 and peg.3360 and peg.2921 and peg.2890 and peg.1795 and peg.2911 and peg.2916 and peg.1747 and peg.2908 and peg.1420 and peg.1441 and peg.1482 and peg.1750 and peg.1194 and peg.2920 and peg.2927 and peg.1387 and peg.1360 and peg.1549 and peg.3267 and peg.3545 and peg.1783 and peg.2928 and peg.2903 and peg.3536 and peg.2899 and peg.1900 and peg.1466) or (peg.3422 and peg.2910 and peg.2909 and peg.2925 and peg.2915 and peg.3530 and peg.2912 and peg.2924 and peg.2923 and peg.2825 and peg.1918 and peg.1494 and peg.2385 and peg.1032 and peg.1468 and peg.2952 and peg.1635 and peg.1630 and peg.2919 and peg.1375 and peg.2901 and peg.1031 and peg.1551 and peg.1749 and peg.3412 and peg.2907 and peg.1829 and peg.1440 and peg.3194 and peg.2922 and peg.2889 and peg.3544 and peg.1821 and peg.1780 and peg.3063 and peg.2902 and peg.2926 and peg.1173 and peg.1362 and peg.3259 and peg.3261 and peg.3543 and peg.2843 and peg.1779 and peg.2918 and peg.2917 and peg.2075 and peg.2953 and peg.3360 and peg.2921 and peg.2890 and peg.1795 and peg.2911 and peg.2916 and peg.1747 and peg.2908 and peg.1420 and peg.1441 and peg.1482 and peg.1750 and peg.1194 and peg.2920 and peg.2927 and peg.1387 and peg.1360 and peg.1549 and peg.3267 and peg.3545 and peg.1783 and peg.2928 and peg.2903 and peg.3536 and peg.2899 and peg.1900 and peg.1466) or (peg.3422 and peg.2910 and peg.2909 and peg.2925 and peg.2915 and peg.3530 and peg.2913 and peg.2924 and peg.2923 and peg.2825 and peg.1918 and peg.1494 and peg.2385 and peg.1032 and peg.1468 and peg.2952 and peg.1635 and peg.1630 and peg.2919 and peg.1375 and peg.2901 and peg.1031 and peg.1551 and peg.1749 and peg.3412 and peg.2907 and peg.1829 and peg.1440 and peg.3194 and peg.2922 and peg.2889 and peg.3544 and peg.1821 and peg.1780 and peg.3063 and peg.2902 and peg.2926 and peg.1173 and peg.1362 and peg.3259 and peg.3261 and peg.3543 and peg.2843 and peg.1779 and peg.2918 and peg.2917 and peg.2075 and peg.2953 and peg.3360 and peg.2921 and peg.2890 and peg.1795 and peg.2911 and peg.2916 and peg.1747 and peg.2908 and peg.1420 and peg.1441 and peg.1482 and peg.1750 and peg.1194 and peg.2920 and peg.2927 and peg.1387 and peg.1360 and peg.1549 and peg.3267 and peg.3545 and peg.1783 and peg.2928 and peg.2903 and peg.3536 and peg.2899 and peg.1900 and peg.1466) or (peg.3422 and peg.2910 and peg.2909 and peg.2925 and peg.2915 and peg.3530 and peg.2912 and peg.2924 and peg.2923 and peg.2825 and peg.1918 and peg.1493 and peg.2384 and peg.1032 and peg.1468 and peg.2952 and peg.1635 and peg.1630 and peg.2919 and peg.1375 and peg.2901 and peg.1031 and peg.1551 and peg.1749 and peg.3412 and peg.2907 and peg.1829 and peg.1440 and peg.3194 and peg.2922 and peg.2889 and peg.3544 and peg.1821 and peg.1780 and peg.3063 and peg.2902 and peg.2926 and peg.1173 and peg.1362 and peg.3259 and peg.3261 and peg.3543 and peg.2843 and peg.1779 and peg.2918 and peg.2917 and peg.2075 and peg.2953 and peg.3360 and peg.2921 and peg.2890 and peg.1795 and peg.2911 and peg.2916 and peg.1747 and peg.2908 and peg.1420 and peg.1441 and peg.1482 and peg.1750 and peg.1194 and peg.2920 and peg.2927 and peg.1387 and peg.1360 and peg.1549 and peg.3267 and peg.3545 and peg.1783 and peg.2928 and peg.2903 and peg.3536 and peg.2899 and peg.1900 and peg.1466) or (peg.3422 and peg.2910 and peg.2909 and peg.2925 and peg.2915 and peg.3530 and peg.2913 and peg.2924 and peg.2923 and peg.2825 and peg.1918 and peg.1493 and peg.2384 and peg.1032 and peg.1468 and peg.2952 and peg.1635 and peg.1630 and peg.2919 and peg.1375 and peg.2901 and peg.1031 and peg.1551 and peg.1749 and peg.3412 and peg.2907 and peg.1829 and peg.1440 and peg.3194 and peg.2922 and peg.2889 and peg.3544 and peg.1821 and peg.1780 and peg.3063 and peg.2902 and peg.2926 and peg.1173 and peg.1362 and peg.3259 and peg.3261 and peg.3543 and peg.2843 and peg.1779 and peg.2918 and peg.2917 and peg.2075 and peg.2953 and peg.3360 and peg.2921 and peg.2890 and peg.1795 and peg.2911 and peg.2916 and peg.1747 and peg.2908 and peg.1420 and peg.1441 and peg.1482 and peg.1750 and peg.1194 and peg.2920 and peg.2927 and peg.1387 and peg.1360 and peg.1549 and peg.3267 and peg.3545 and peg.1783 and peg.2928 and peg.2903 and peg.3536 and peg.2899 and peg.1900 and peg.1466) or (peg.3422 and peg.2910 and peg.2909 and peg.2925 and peg.2915 and peg.3530 and peg.2912 and peg.2924 and peg.2923 and peg.2825 and peg.1918 and peg.1494 and peg.2384 and peg.1032 and peg.1468 and peg.2952 and peg.1635 and peg.1630 and peg.2919 and peg.1375 and peg.2901 and peg.1031 and peg.1551 and peg.1749 and peg.3412 and peg.2907 and peg.1829 and peg.1440 and peg.3194 and peg.2922 and peg.2889 and peg.3544 and peg.1821 and peg.1780 and peg.3063 and peg.2902 and peg.2926 and peg.1173 and peg.1362 and peg.3259 and peg.3261 and peg.3543 and peg.2843 and peg.1779 and peg.2918 and peg.2917 and peg.2075 and peg.2953 and peg.3360 and peg.2921 and peg.2890 and peg.1795 and peg.2911 and peg.2916 and peg.1747 and peg.2908 and peg.1420 and peg.1441 and peg.1482 and peg.1750 and peg.1194 and peg.2920 and peg.2927 and peg.1387 and peg.1360 and peg.1549 and peg.3267 and peg.3545 and peg.1783 and peg.2928 and peg.2903 and peg.3536 and peg.2899 and peg.1900 and peg.1466) or (peg.3422 and peg.2910 and peg.2909 and peg.2925 and peg.2915 and peg.3530 and peg.2913 and peg.2924 and peg.2923 and peg.2825 and peg.1918 and peg.1494 and peg.2384 and peg.1032 and peg.1468 and peg.2952 and peg.1635 and peg.1630 and peg.2919 and peg.1375 and peg.2901 and peg.1031 and peg.1551 and peg.1749 and peg.3412 and peg.2907 and peg.1829 and peg.1440 and peg.3194 and peg.2922 and peg.2889 and peg.3544 and peg.1821 and peg.1780 and peg.3063 and peg.2902 and peg.2926 and peg.1173 and peg.1362 and peg.3259 and peg.3261 and peg.3543 and peg.2843 and peg.1779 and peg.2918 and peg.2917 and peg.2075 and peg.2953 and peg.3360 and peg.2921 and peg.2890 and peg.1795 and peg.2911 and peg.2916 and peg.1747 and peg.2908 and peg.1420 and peg.1441 and peg.1482 and peg.1750 and peg.1194 and peg.2920 and peg.2927 and peg.1387 and peg.1360 and peg.1549 and peg.3267 and peg.3545 and peg.1783 and peg.2928 and peg.2903 and peg.3536 and peg.2899 and peg.1900 and peg.1466) or (peg.3422 and peg.2910 and peg.2909 and peg.2925 and peg.2915 and peg.3530 and peg.2912 and peg.2924 and peg.2923 and peg.2825 and peg.1918 and peg.1493 and peg.2385 and peg.1032 and peg.1468 and peg.2952 and peg.1636 and peg.1630 and peg.2919 and peg.1375 and peg.2901 and peg.1031 and peg.1551 and peg.1749 and peg.3412 and peg.2907 and peg.1829 and peg.1440 and peg.3194 and peg.2922 and peg.2889 and peg.3544 and peg.1821 and peg.1780 and peg.3063 and peg.2902 and peg.2926 and peg.1173 and peg.1362 and peg.3259 and peg.3261 and peg.3543 and peg.2843 and peg.1779 and peg.2918 and peg.2917 and peg.2075 and peg.2953 and peg.3360 and peg.2921 and peg.2890 and peg.1795 and peg.2911 and peg.2916 and peg.1747 and peg.2908 and peg.1420 and peg.1441 and peg.1482 and peg.1750 and peg.1194 and peg.2920 and peg.2927 and peg.1387 and peg.1360 and peg.1549 and peg.3267 and peg.3545 and peg.1783 and peg.2928 and peg.2903 and peg.3536 and peg.2899 and peg.1900 and peg.1466) or (peg.3422 and peg.2910 and peg.2909 and peg.2925 and peg.2915 and peg.3530 and peg.2913 and peg.2924 and peg.2923 and peg.2825 and peg.1918 and peg.1493 and peg.2385 and peg.1032 and peg.1468 and peg.2952 and peg.1636 and peg.1630 and peg.2919 and peg.1375 and peg.2901 and peg.1031 and peg.1551 and peg.1749 and peg.3412 and peg.2907 and peg.1829 and peg.1440 and peg.3194 and peg.2922 and peg.2889 and peg.3544 and peg.1821 and peg.1780 and peg.3063 and peg.2902 and peg.2926 and peg.1173 and peg.1362 and peg.3259 and peg.3261 and peg.3543 and peg.2843 and peg.1779 and peg.2918 and peg.2917 and peg.2075 and peg.2953 and peg.3360 and peg.2921 and peg.2890 and peg.1795 and peg.2911 and peg.2916 and peg.1747 and peg.2908 and peg.1420 and peg.1441 and peg.1482 and peg.1750 and peg.1194 and peg.2920 and peg.2927 and peg.1387 and peg.1360 and peg.1549 and peg.3267 and peg.3545 and peg.1783 and peg.2928 and peg.2903 and peg.3536 and peg.2899 and peg.1900 and peg.1466) or (peg.3422 and peg.2910 and peg.2909 and peg.2925 and peg.2915 and peg.3530 and peg.2912 and peg.2924 and peg.2923 and peg.2825 and peg.1918 and peg.1494 and peg.2385 and peg.1032 and peg.1468 and peg.2952 and peg.1636 and peg.1630 and peg.2919 and peg.1375 and peg.2901 and peg.1031 and peg.1551 and peg.1749 and peg.3412 and peg.2907 and peg.1829 and peg.1440 and peg.3194 and peg.2922 and peg.2889 and peg.3544 and peg.1821 and peg.1780 and peg.3063 and peg.2902 and peg.2926 and peg.1173 and peg.1362 and peg.3259 and peg.3261 and peg.3543 and peg.2843 and peg.1779 and peg.2918 and peg.2917 and peg.2075 and peg.2953 and peg.3360 and peg.2921 and peg.2890 and peg.1795 and peg.2911 and peg.2916 and peg.1747 and peg.2908 and peg.1420 and peg.1441 and peg.1482 and peg.1750 and peg.1194 and peg.2920 and peg.2927 and peg.1387 and peg.1360 and peg.1549 and peg.3267 and peg.3545 and peg.1783 and peg.2928 and peg.2903 and peg.3536 and peg.2899 and peg.1900 and peg.1466) or (peg.3422 and peg.2910 and peg.2909 and peg.2925 and peg.2915 and peg.3530 and peg.2913 and peg.2924 and peg.2923 and peg.2825 and peg.1918 and peg.1494 and peg.2385 and peg.1032 and peg.1468 and peg.2952 and peg.1636 and peg.1630 and peg.2919 and peg.1375 and peg.2901 and peg.1031 and peg.1551 and peg.1749 and peg.3412 and peg.2907 and peg.1829 and peg.1440 and peg.3194 and peg.2922 and peg.2889 and peg.3544 and peg.1821 and peg.1780 and peg.3063 and peg.2902 and peg.2926 and peg.1173 and peg.1362 and peg.3259 and peg.3261 and peg.3543 and peg.2843 and peg.1779 and peg.2918 and peg.2917 and peg.2075 and peg.2953 and peg.3360 and peg.2921 and peg.2890 and peg.1795 and peg.2911 and peg.2916 and peg.1747 and peg.2908 and peg.1420 and peg.1441 and peg.1482 and peg.1750 and peg.1194 and peg.2920 and peg.2927 and peg.1387 and peg.1360 and peg.1549 and peg.3267 and peg.3545 and peg.1783 and peg.2928 and peg.2903 and peg.3536 and peg.2899 and peg.1900 and peg.1466) or (peg.3422 and peg.2910 and peg.2909 and peg.2925 and peg.2915 and peg.3530 and peg.2912 and peg.2924 and peg.2923 and peg.2825 and peg.1918 and peg.1493 and peg.2384 and peg.1032 and peg.1468 and peg.2952 and peg.1636 and peg.1630 and peg.2919 and peg.1375 and peg.2901 and peg.1031 and peg.1551 and peg.1749 and peg.3412 and peg.2907 and peg.1829 and peg.1440 and peg.3194 and peg.2922 and peg.2889 and peg.3544 and peg.1821 and peg.1780 and peg.3063 and peg.2902 and peg.2926 and peg.1173 and peg.1362 and peg.3259 and peg.3261 and peg.3543 and peg.2843 and peg.1779 and peg.2918 and peg.2917 and peg.2075 and peg.2953 and peg.3360 and peg.2921 and peg.2890 and peg.1795 and peg.2911 and peg.2916 and peg.1747 and peg.2908 and peg.1420 and peg.1441 and peg.1482 and peg.1750 and peg.1194 and peg.2920 and peg.2927 and peg.1387 and peg.1360 and peg.1549 and peg.3267 and peg.3545 and peg.1783 and peg.2928 and peg.2903 and peg.3536 and peg.2899 and peg.1900 and peg.1466) or (peg.3422 and peg.2910 and peg.2909 and peg.2925 and peg.2915 and peg.3530 and peg.2913 and peg.2924 and peg.2923 and peg.2825 and peg.1918 and peg.1493 and peg.2384 and peg.1032 and peg.1468 and peg.2952 and peg.1636 and peg.1630 and peg.2919 and peg.1375 and peg.2901 and peg.1031 and peg.1551 and peg.1749 and peg.3412 and peg.2907 and peg.1829 and peg.1440 and peg.3194 and peg.2922 and peg.2889 and peg.3544 and peg.1821 and peg.1780 and peg.3063 and peg.2902 and peg.2926 and peg.1173 and peg.1362 and peg.3259 and peg.3261 and peg.3543 and peg.2843 and peg.1779 and peg.2918 and peg.2917 and peg.2075 and peg.2953 and peg.3360 and peg.2921 and peg.2890 and peg.1795 and peg.2911 and peg.2916 and peg.1747 and peg.2908 and peg.1420 and peg.1441 and peg.1482 and peg.1750 and peg.1194 and